Reactions with no subsystem in an organism or community that the file does not name (part 51 of 79)
Subsystem of Universal-model-MNXref-balanced (pwendering/COMMIT), a genome-scale metabolic model of an organism or community that the file does not name. It holds 21233 reactions.

- S-adenosyl-L-methionine + (E)-caffeyl alcohol <-> H(+) + S-adenosyl-L-homocysteine + (E)-coniferol in the cytosol. MNXR143579_c, no gene assigned.
- S-adenosyl-L-methionine + (2R,3S)-2,4',7-trihydroxyisoflavanone <-> H(+) + 2,7-dihydroxy-4'-methoxyisoflavanone + S-adenosyl-L-homocysteine in the cytosol. MNXR143621_c, no gene assigned.
- S-adenosyl-L-methionine + 4-demethylpremithracinone <-> S-adenosyl-L-homocysteine + Premithramycinone in the cytosol. MNXR143848_c, no gene assigned.
- S-adenosyl-L-methionine + 3',4',5,6-tetrahydroxy-3,7-dimethoxyflavone <-> S-adenosyl-L-homocysteine + oxyayanin B in the cytosol. MNXR143887_c, no gene assigned.
- S-adenosyl-L-methionine + (S)-nororientaline <-> H(+) + (S)-norlaudanine + S-adenosyl-L-homocysteine in the cytosol. MNXR143931_c, no gene assigned.
- S-adenosyl-L-methionine + (R)-demethyl-4-deoxygadusol <-> H(+) + S-adenosyl-L-homocysteine + MNXM725869 in the cytosol. MNXR143981_c, no gene assigned.
- S-adenosyl-L-methionine + (S)-demethyl-4-deoxygadusol <-> H(+) + (R)-4-deoxygadusol + S-adenosyl-L-homocysteine in the cytosol. MNXR143990_c, no gene assigned.
- (R)-4-deoxygadusol + glycine + ATP <-> H(+) + mycosporine glycine + ADP + phosphate in the cytosol. MNXR140667_c, no gene assigned.
- (R)-4-deoxygadusol <-> MNXM725869 in the cytosol. MNXR143982_c, no gene assigned.
- S-adenosyl-L-methionine + N,N-dimethylethanolamine <-> H(+) + S-adenosyl-L-homocysteine + choline in the cytosol. MNXR144035_c, no gene assigned.
- S-adenosyl-L-methionine + (E)-pinosylvin <-> H(+) + S-adenosyl-L-homocysteine + 3-methoxy-5-(2-phenylethenyl)phenol in the cytosol. MNXR144048_c, no gene assigned.
- S-adenosyl-L-methionine + vestitol <-> H(+) + (-)-sativan + S-adenosyl-L-homocysteine in the cytosol. MNXR144095_c, no gene assigned.
- a 1,2-diacyl-sn-glycero-3-phosphocholine + H2O <-> H(+) + choline + a 1,2-diacyl-sn-glycero-3-phosphate in the cytosol. MNXR125775_c, no gene assigned.
- 1-(9Z-octadecenoyl)-sn-glycero-3-phosphocholine + H2O <-> H(+) + 1-(9Z-octadecenoyl)-sn-glycero-3-phosphate + choline in the cytosol. MNXR127309_c, no gene assigned.
- H(+) + 1-(9Z)-octadecenoylglycerone 3-phosphate + NADPH <-> 1-(9Z-octadecenoyl)-sn-glycero-3-phosphate + NADP(+) in the cytosol. MNXR119104_c, no gene assigned.
- H(+) + (9Z)-octadecenoate + 1-(9Z-octadecenoyl)-sn-glycero-3-phosphate <-> H2O + 1,2-di-(9Z-octadecenoyl)-sn-glycero-3-phosphate in the cytosol. MNXR119115_c, no gene assigned.
- H(+) + 1,2-di-(9Z-octadecenoyl)-sn-glycero-3-phosphate + ADP <-> ATP + 1,2-di-(9Z-octadecenoyl)-sn-glycerol in the cytosol. MNXR127550_c, no gene assigned.
- 2-(9Z-octadecenoyl)-glycerol + (9Z)-octadecenoyl-CoA <-> CoA + 1,2-di-(9Z-octadecenoyl)-sn-glycerol in the cytosol. MNXR119137_c, no gene assigned.
- CoA + 1,2-di-(9Z)-octadecenoyl-3-hexadecanoyl-sn-glycerol <-> hexadecanoyl-CoA + 1,2-di-(9Z-octadecenoyl)-sn-glycerol in the cytosol. MNXR127175_c, no gene assigned.
- ecdysone + hexadecanoyl-CoA <-> CoA + ecdysone palmitate in the cytosol. MNXR107473_c, no gene assigned.
- CoA + O-Palmitoyl-[myelin proteolipid] <-> hexadecanoyl-CoA + Myelin proteolipid in the cytosol. MNXR108599_c, no gene assigned.
- CoA + palmitoyl-[acyl-carrier protein] <-> hexadecanoyl-CoA + holo-[acyl-carrier protein] in the cytosol. MNXR114020_c, no gene assigned.
- CoA + a [glycoprotein]-O-palmitoyl-L-serine <-> a [glycolipid] L-serine + hexadecanoyl-CoA in the cytosol. MNXR115947_c, no gene assigned.
- 16-hydroxyhexadecanoyl-CoA + H2O + NADP(+) <-> H(+) + O2 + NADPH + hexadecanoyl-CoA in the cytosol. MNXR116409_c, no gene assigned.
- CoA + NADP(+) + hexadecanal <-> H(+) + NADPH + hexadecanoyl-CoA in the cytosol. MNXR118550_c, no gene assigned.
- CoA + CO2 + 1-deoxymethyl-3-dehydrosphinganine <-> H(+) + glycine + hexadecanoyl-CoA in the cytosol. MNXR126708_c, no gene assigned.
- diphosphate + glycyl-AMP <-> H(+) + glycine + ATP in the cytosol. MNXR122786_c, no gene assigned.
- 2-amino-3-hydroxybutanoic acid <-> glycine + acetaldehyde in the cytosol. MNXR123226_c, no gene assigned.
- 4-hydroxy-L-threonine <-> glycine + glycolaldehyde in the cytosol. MNXR123321_c, no gene assigned.
- glycine + L-methionine <-> H2O + glycyl-L-methionine in the cytosol. MNXR123343_c, no gene assigned.
- L-alanylglycine + H2O <-> glycine + L-alanine in the cytosol. MNXR123346_c, no gene assigned.
- glycine + L-glutamine <-> H2O + glycyl-L-glutamine in the cytosol. MNXR123351_c, no gene assigned.
- glycine + L-glutamate <-> H2O + glycyl-L-glutamate in the cytosol. MNXR123352_c, no gene assigned.
- 4-methoxy-3-indolylmethylisothiocyanate-glutathione + 2 H2O <-> 2-thioxo1,3-thiazolidine-4-carboxylate + 4-methoxy-3-(aminomethyl)indole + glycine + L-glutamate in the cytosol. MNXR123870_c, no gene assigned.
- indol-3-ylmethylisothiocyanate-glutathione + 2 H2O <-> 2-thioxo1,3-thiazolidine-4-carboxylate + glycine + 3-(aminomethyl)indole + L-glutamate in the cytosol. MNXR123872_c, no gene assigned.
- 2-hydroxybenzoyl-CoA + glycine <-> H(+) + CoA + salicylurate in the cytosol. MNXR124670_c, no gene assigned.
- glycine + eoxin E4 <-> H2O + eoxin D4 in the cytosol. MNXR125335_c, no gene assigned.
- an aromatic L-alpha-amino acid + glyoxylate <-> an aromatic oxo-acid + glycine in the cytosol. MNXR125620_c, no gene assigned.
- an aromatic L-alpha-amino acid + 2-oxoglutarate <-> an aromatic oxo-acid + L-glutamate in the cytosol. MNXR125924_c, no gene assigned.
- (2S)-2,4-diaminopentanedioate + 2-oxoglutarate <-> 4-amino-2-oxo-pentanedioate + L-glutamate in the cytosol. MNXR120997_c, no gene assigned.
- an (E)-1-(glutathione-S-yl)-omega-(methylthio)alkylhydroximate + H2O <-> an (E)-1-(glycylcystein-S-yl)-omega-(methylthio)alkylhydroximate + L-glutamate in the cytosol. MNXR121468_c, no gene assigned.
- an (E)-1-(glycylcystein-S-yl)-omega-(methylthio)alkylhydroximate + H2O <-> H(+) + an (E)-omega-(methylthio)alkyl-thiohydroximate + Ser-Gly in the cytosol. MNXR121469_c, no gene assigned.
- an (E)-omega-(methylthio)alkyl-thiohydroximate + UDP-D-glucose <-> an aliphatic desulfo-glucosinolate + UDP in the cytosol. MNXR144005_c, no gene assigned.
- (E)-1-(glycylcystein-S-yl)-4-(methylthio)-butylhydroximate + H2O <-> H(+) + Ser-Gly + 4-Methylthiobutylthiohydroximate in the cytosol. MNXR116942_c, no gene assigned.
- (E)-1-(glycylcystein-S-yl)-5-(methylthio)-pentylhydroximate + H2O <-> H(+) + Ser-Gly + 5-methylthiopentylhydroximate in the cytosol. MNXR116943_c, no gene assigned.
- (E)-1-(glycylcystein-S-yl)-6-(methylthio)-hexylhydroximate + H2O <-> H(+) + Ser-Gly + 6-methylthiohexylhydroximate in the cytosol. MNXR116944_c, no gene assigned.
- (E)-1-(glycylcystein-S-yl)-7-(methylthio)-heptylhydroximate + H2O <-> H(+) + Ser-Gly + 7-methylthioheptylhydroximate in the cytosol. MNXR116945_c, no gene assigned.
- (E)-1-(glycylcystein-S-yl)-8-(methylthio)-octylhydroximate + H2O <-> H(+) + Ser-Gly + 8-methylthiooctylhydroximate in the cytosol. MNXR116946_c, no gene assigned.
- (E)-1-(glycylcystein-S-yl)-9-(methylthio)-nonylhydroximate + H2O <-> H(+) + Ser-Gly + 9-[(methylthio)nonyl]thiohydroximate in the cytosol. MNXR116947_c, no gene assigned.
- glycine + L-serine <-> H2O + Ser-Gly in the cytosol. MNXR131493_c, no gene assigned.
- (Z)-1-(glycylcystein-S-yl)-2-phenyl-acetohydroximate + H2O <-> H(+) + phenylthioacetohydroximate + Ser-Gly in the cytosol. MNXR140229_c, no gene assigned.
- (E)-1-(glycylcystein-S-yl)-2-(1H-indol-3-yl)-acetohydroximate + H2O <-> H(+) + Ser-Gly + (E)-2-(1H-indol-3-yl)-1-thioacetohydroximate in the cytosol. MNXR140230_c, no gene assigned.
- UDP + (Z)-indolylmethyl desulfoglucosinolate <-> (E)-2-(1H-indol-3-yl)-1-thioacetohydroximate + UDP-D-glucose in the cytosol. MNXR143645_c, no gene assigned.
- H(+) + UDP + 4-O-beta-D-glucosyl-trans-4-coumarate <-> trans-4-coumarate + UDP-D-glucose in the cytosol. MNXR143495_c, no gene assigned.
- H(+) + H2O + FAD + trans-caffeate <-> FADH2 + O2 + trans-4-coumarate in the cytosol. MNXR119054_c, no gene assigned.
- acetate + 4-hydroxybenzaldehyde <-> H2O + trans-4-coumarate in the cytosol. MNXR122526_c, no gene assigned.
- Methyl p-Coumarate + H2O <-> H(+) + methanol + trans-4-coumarate in the cytosol. MNXR133206_c, no gene assigned.
- glutarate + methanol <-> H2O + 3-methylglutaric acid in the cytosol. MNXR129548_c, no gene assigned.
- methanol + succinate <-> H2O + 2-methylbutanedioic acid in the cytosol. MNXR129562_c, no gene assigned.
- methanol + NADP(+) <-> H(+) + formaldehyde + NADPH in the cytosol. MNXR130070_c, no gene assigned.
- alpha-[3-(Nitrosoamino)propyl]-3-pyridinemethanol + formaldehyde <-> alpha-[3-[(Hydroxymethyl)nitrosoamino]propyl]-3-pyridinemethanol in the cytosol. MNXR112856_c, no gene assigned.
- D-ribulose 5-phosphate + formaldehyde <-> hexulose 6-phosphate in the cytosol. MNXR116179_c, no gene assigned.
- hexulose 6-phosphate <-> beta-D-fructose 6-phosphate in the cytosol. MNXR116180_c, no gene assigned.
- diphosphate + CDP-D-fructose <-> H(+) + CTP + beta-D-fructose 6-phosphate in the cytosol. MNXR118279_c, no gene assigned.
- 2 H(+) + CMP + 2 phosphate <-> 2 H2O + CTP in the cytosol. MNXR117407_c, no gene assigned.
- diphosphate + CDP-D-xylulose <-> H(+) + D-xylulose 5-phosphate + CTP in the cytosol. MNXR117907_c, no gene assigned.
- D-xylulose 5-phosphate + D-erythrose 4-phosphate <-> D-glyceraldehyde 3-phosphate + keto-D-fructose 6-phosphate in the cytosol. MNXR124172_c, no gene assigned.
- keto-D-fructose 1,6-bisphosphate <-> D-glyceraldehyde 3-phosphate + dihydroxyacetone phosphate in the cytosol. MNXR124532_c, no gene assigned.
- 2 H(+) + 3-phosphoglyceric acid + NADPH <-> H2O + NADP(+) + D-glyceraldehyde 3-phosphate in the cytosol. MNXR129576_c, no gene assigned.
- (9Z,12Z)-18-hydroxyoctadecadienoyl-CoA + H2O + NADP(+) <-> H(+) + O2 + NADPH + (9Z,12Z)-octadecadienoyl-CoA in the cytosol. MNXR114304_c, no gene assigned.
- CoA + CO2 + (11Z,14Z)-3-oxoicosa-11,14-dienoyl-CoA <-> H(+) + malonyl-CoA + (9Z,12Z)-octadecadienoyl-CoA in the cytosol. MNXR119842_c, no gene assigned.
- CoA + CO2 + (2S,5S)-5-carboxymethylproline <-> H(+) + 1-pyrroline-5-carboxylate + H2O + malonyl-CoA in the cytosol. MNXR113823_c, no gene assigned.
- (2S,3S)-hydroxyarginine <-> H(+) + 1-pyrroline-5-carboxylate + H2O + guanidine in the cytosol. MNXR117617_c, no gene assigned.
- L-proline + a 1,4-benzoquinone <-> H(+) + 1-pyrroline-5-carboxylate + a 1,4-benzoquinol in the cytosol. MNXR126176_c, no gene assigned.
- L-proline + A <-> H(+) + 1-pyrroline-5-carboxylate + AH2 in the cytosol. MNXR135094_c, no gene assigned.
- L-proline + ubiquinone-8 <-> H(+) + 1-pyrroline-5-carboxylate + ubiquinol-8 in the cytosol. MNXR137689_c, no gene assigned.
- H(+) + 1-pyrroline-5-carboxylate + H2O + guanidine <-> N(omega)-hydroxy-L-arginine in the cytosol. MNXR143691_c, no gene assigned.
- 2 H(+) + 2 O2 + 2 NADPH + 2 L-arginine <-> 2 H2O + 2 NADP(+) + 2 N(omega)-hydroxy-L-arginine in the cytosol. MNXR140333_c, no gene assigned.
- dTDP-4-oxo-2,6-dideoxy-D-allose + NADP(+) <-> H(+) + NADPH + dTDP-3,4-didehydro-2,6-dideoxy-alpha-D-glucose in the cytosol. MNXR114354_c, no gene assigned.
- dTDP-2,6-dideoxy-D-glycero-hex-2-enos-4-ulose <-> dTDP-3,4-didehydro-2,6-dideoxy-alpha-D-glucose in the cytosol. MNXR128737_c, no gene assigned.
- H(+) + O2 + dodecanoate + NADPH <-> H2O + 7-hydroxydodecanoate + NADP(+) in the cytosol. MNXR114357_c, no gene assigned.
- diphosphate + AMP + 7-hydroxylauroyl-CoA <-> CoA + 7-hydroxydodecanoate + ATP in the cytosol. MNXR117401_c, no gene assigned.
- demethylphylloquinol + NADP(+) <-> H(+) + demethylphylloquinone + NADPH in the cytosol. MNXR114364_c, no gene assigned.
- H(+) + O2 + NADPH + protodeoxyviolaceinate <-> H2O + NADP(+) + deoxyviolaceinate in the cytosol. MNXR114432_c, no gene assigned.
- H(+) + O2 + NADPH + protodeoxyviolaceinate <-> H2O + NADP(+) + protoviolaceinate in the cytosol. MNXR114434_c, no gene assigned.
- H(+) + O2 + NADPH + protoviolaceinate <-> H2O + NADP(+) + violaceinate in the cytosol. MNXR114435_c, no gene assigned.
- H(+) + 3-oxo-5beta-cholan-24-oate + NADPH <-> NADP(+) + lithocholate in the cytosol. MNXR114444_c, no gene assigned.
- isolithocholate + NADP(+) <-> H(+) + 3-oxo-5beta-cholan-24-oate + NADPH in the cytosol. MNXR114445_c, no gene assigned.
- isolithocholate + NAD(+) <-> H(+) + NADH + 3-oxo-5beta-cholan-24-oate in the cytosol. MNXR114443_c, no gene assigned.
- 2'-N-hydroxyrifampicin + H2O + NADP(+) <-> O2 + NADPH + rifampicin in the cytosol. MNXR114451_c, no gene assigned.
- NADH + O2 + rifampicin <-> 2'-N-hydroxyrifampicin + H2O + NAD(+) in the cytosol. MNXR114450_c, no gene assigned.
- H(+) + NADH + 3-deoxy-D-glycero-2,5-hexodiulosonate <-> NAD(+) + 2-dehydro-3-deoxy-L-galactonate in the cytosol. MNXR114338_c, no gene assigned.
- 3,4-dihydroxy-2-methyl-1-oxo-4-[(2E,6E)-farnesyl]-3,4-dihydroquinoline 1-oxide + NAD(+) <-> H(+) + NADH + 4-hydroxy-2-methyl-3-oxo-[(2E,6E)-farnesyl]-3,4-dihydroquinoline 1-oxide in the cytosol. MNXR114446_c, no gene assigned.
- NADH + 4-hydroxy-2-methyl-3-oxo-[(2E,6E)-farnesyl]-3,4-dihydroquinoline 1-oxide <-> aurachin B + H2O + NAD(+) in the cytosol. MNXR114448_c, no gene assigned.
- 3,4-dihydroxy-2-methyl-1-oxo-4-[(2E,6E)-farnesyl]-3,4-dihydroquinoline 1-oxide <-> H(+) + aurachin B + H2O in the cytosol. MNXR114447_c, no gene assigned.
- 4-hydroxyprotoasukamycin + H2O + NAD(+) <-> H(+) + NADH + protoasukamycin + O2 in the cytosol. MNXR114454_c, no gene assigned.
- asperlicin E + H2O + NAD(+) <-> H(+) + NADH + asperlicin C + O2 in the cytosol. MNXR114455_c, no gene assigned.
- asperlicin E + H2O + NADP(+) <-> H(+) + asperlicin C + O2 + NADPH in the cytosol. MNXR114456_c, no gene assigned.
- 2 anthranilate + 3 ATP + L-tryptophan <-> H(+) + 3 diphosphate + 3 AMP + asperlicin C + H2O in the cytosol. MNXR119629_c, no gene assigned.
- H(+) + NADH + O2 + protodeoxyviolaceinate <-> H2O + NAD(+) + protoviolaceinate in the cytosol. MNXR114457_c, no gene assigned.
- 5-epi-Valiolol 7-phosphate + NAD(+) <-> H(+) + NADH + 5-epi-valiolone 7-phosphate in the cytosol. MNXR114541_c, no gene assigned.
- 2-epi-5-epi-valiolone 7-phosphate <-> 5-epi-valiolone 7-phosphate in the cytosol. MNXR114383_c, no gene assigned.
- H(+) + NADH + 3''-Oxoribostamycin <-> NAD(+) + ribostamycin in the cytosol. MNXR114563_c, no gene assigned.
- 5''-phosphoribostamycin + H2O <-> ribostamycin + phosphate in the cytosol. MNXR112390_c, no gene assigned.
- indolmycenate + NAD(+) <-> H(+) + NADH + (R)-3-(indol-3-yl)-2-oxobutanoate in the cytosol. MNXR114633_c, no gene assigned.
- 2-methylpropane-1,2-diol + NAD(+) <-> H(+) + NADH + 2-hydroxy-2-methylpropanal in the cytosol. MNXR114635_c, no gene assigned.
- 2-hydroxy-2-methylpropanal + H2O + NAD(+) <-> 2 H(+) + NADH + 2-hydroxyisobutanoate in the cytosol. MNXR114647_c, no gene assigned.
- diphosphate + AMP + 2-hydroxyisobutanoyl-CoA <-> CoA + ATP + 2-hydroxyisobutanoate in the cytosol. MNXR121031_c, no gene assigned.
- NH4(+) + 2-hydroxyisobutanoate <-> 2-hydroxyisobutyramide + H2O in the cytosol. MNXR121033_c, no gene assigned.
- H(+) + NADH + 2,4-didehydro-3-deoxy-L-rhamnonate <-> 2-dehydro-3-deoxy-L-rhamnonate + NAD(+) in the cytosol. MNXR114636_c, no gene assigned.
- L-rhamnonate <-> H2O + 2-dehydro-3-deoxy-L-rhamnonate in the cytosol. MNXR108415_c, no gene assigned.
- (25S)-3-oxocholest-4-en-26-al + 2 H2O + NAD(+) <-> H(+) + NADH + (25S)-3-oxocholest-4-en-26-ol + O2 in the cytosol. MNXR114652_c, no gene assigned.
- (25S)-3-oxocholest-4-en-26-al + 2 H2O + NADP(+) <-> H(+) + (25S)-3-oxocholest-4-en-26-ol + O2 + NADPH in the cytosol. MNXR128107_c, no gene assigned.
- (25S)-3-oxocholest-4-en-26-oate + H2O + NAD(+) <-> NADH + (25S)-3-oxocholest-4-en-26-al + O2 in the cytosol. MNXR114653_c, no gene assigned.
- (25S)-3-oxocholest-4-en-26-oate + H2O + NADP(+) <-> (25S)-3-oxocholest-4-en-26-al + O2 + NADPH in the cytosol. MNXR128108_c, no gene assigned.
- H(+) + NADH + O2 + protoviolaceinate <-> H2O + NAD(+) + violaceinate in the cytosol. MNXR114670_c, no gene assigned.
- H(+) + NADH + O2 + protodeoxyviolaceinate <-> H2O + NAD(+) + deoxyviolaceinate in the cytosol. MNXR114671_c, no gene assigned.
- 4-hydroxy-2-methyl-3-oxo-[(2E,6E)-farnesyl]-3,4-dihydroquinoline 1-oxide + H2O + NAD(+) <-> H(+) + NADH + O2 + aurachin C in the cytosol. MNXR114679_c, no gene assigned.
- 4-hydroxy-2-methyl-3-oxo-[(2E,6E)-farnesyl]-3,4-dihydroquinoline 1-oxide + H2O + NADP(+) <-> H(+) + O2 + aurachin C + NADPH in the cytosol. MNXR114680_c, no gene assigned.
- aurachin C epoxide + H2O + NAD(+) <-> H(+) + NADH + O2 + aurachin C in the cytosol. MNXR114681_c, no gene assigned.
- aurachin C epoxide + H2O + NADP(+) <-> H(+) + O2 + aurachin C + NADPH in the cytosol. MNXR114682_c, no gene assigned.
- H(+) + O2 + Aurachin D + NADPH <-> H2O + aurachin C + NADP(+) in the cytosol. MNXR119085_c, no gene assigned.
- 4-hydroxy-3-methylbenzaldehyde + H2O + NADP(+) <-> 2 H(+) + 4-hydroxy-3-methylbenzoic acid + NADPH in the cytosol. MNXR114493_c, no gene assigned.
- 4-hydroxy-3-(hydroxymethyl)-benzoate + H2O + NADP(+) <-> H(+) + 4-hydroxy-3-methylbenzoic acid + O2 + NADPH in the cytosol. MNXR120545_c, no gene assigned.
- 4'-demethylepipodophyllotoxin + H2O + NADP(+) <-> H(+) + (-)-4'-desmethyl-deoxypodophyllotoxin + O2 + NADPH in the cytosol. MNXR114510_c, no gene assigned.
- (-)-pluviatolide + 2 H2O + NADP(+) <-> H(+) + (-)-matairesinol + O2 + NADPH in the cytosol. MNXR114520_c, no gene assigned.
- (-)-thujaplicatin + H2O + NADP(+) <-> H(+) + (-)-matairesinol + O2 + NADPH in the cytosol. MNXR120026_c, no gene assigned.
- H(+) + NADH + (-)-matairesinol <-> NAD(+) + (-)-lactol in the cytosol. MNXR122423_c, no gene assigned.
- 3,5-Dihydroxy-4-methylanthranilyl-[aryl-carrier protein] + H2O + NAD(+) <-> H(+) + NADH + 3-Hydroxy-4-methylanthranilyl-[aryl-carrier protein] + O2 in the cytosol. MNXR114721_c, no gene assigned.
- H(+) + 1,2-dihydro-beta-NAD + O2 <-> H2O2 + NAD(+) in the cytosol. MNXR114798_c, no gene assigned.
- H(+) + 1,6-dihydro-beta-NAD + O2 <-> H2O2 + NAD(+) in the cytosol. MNXR114799_c, no gene assigned.
- CO2 + H2O + 1-hydroxyphenazine + NAD(+) <-> 2 H(+) + NADH + O2 + phenazine-1-carboxylate in the cytosol. MNXR114870_c, no gene assigned.
- H2O2 + phenazine-1-carboxylate <-> 5,10-dihydrophenazine 1-carboxylate + O2 in the cytosol. MNXR114869_c, no gene assigned.
- (1R)-1,4,5,10-tetrahydrophenazine-1-carboxylate + O2 <-> H2O2 + 5,10-dihydrophenazine 1-carboxylate in the cytosol. MNXR114786_c, no gene assigned.
- (10aS)-10,10a-dihydrophenazine-1-carboxylate <-> 5,10-dihydrophenazine 1-carboxylate in the cytosol. MNXR114868_c, no gene assigned.
- H(+) + diphosphate + AMP + phenazine-1-carboxamide + L-glutamate <-> H2O + ATP + L-glutamine + phenazine-1-carboxylate in the cytosol. MNXR137803_c, no gene assigned.
- 3'-(L-glutamate)adenylyl group + H2O + ATP + L-glutamine <-> H(+) + 3'-(L-glutaminyl)adenylyl group + ADP + L-glutamate + phosphate in the cytosol. MNXR125923_c, no gene assigned.
- diphosphate + AMP + 3'-(L-glutaminyl)adenylyl group <-> ATP + L-glutamine + AMP 3'-end residue in the cytosol. MNXR126035_c, no gene assigned.
- H2O + N-(9Z-octadecenoyl)-L-glutamine <-> (9Z)-octadecenoate + L-glutamine in the cytosol. MNXR129236_c, no gene assigned.
- Phosphatidylglycerol (dioctadec-11-enoyl, n-C18:1) + H2O <-> H(+) + (9Z)-octadecenoate + 2-Acyl-sn-glycero-3-phosphoglycerol (n-C18:1) in the cytosol. MNXR102987_c, no gene assigned.
- H2O + (9Z)-octadecenoate <-> (R)-10-hydroxystearate in the cytosol. MNXR107743_c, no gene assigned.
- (8E,10S)-10-hydroperoxy-octadeca-8-enoate <-> (9Z)-octadecenoate + O2 in the cytosol. MNXR113903_c, no gene assigned.
- H(+) + (9Z)-octadecenoate + O2 + NADPH <-> H2O + NADP(+) + 9,10-epoxyoctadecanoate in the cytosol. MNXR117372_c, no gene assigned.
- 9,10-dihydroxyoctadecanoate <-> H2O + 9,10-epoxyoctadecanoate in the cytosol. MNXR112888_c, no gene assigned.
- H2O + 9,10-epoxyoctadecanoate <-> (9R,10S)-dihydroxystearate in the cytosol. MNXR123000_c, no gene assigned.
- H(+) + (9R,10S)-dihydroxystearate + O2 + NADPH <-> H2O + NADP(+) + 9,10,18-trihydroxyoctadecanoic acid in the cytosol. MNXR123001_c, no gene assigned.
- bacteriochlorophyll a + 3 NADP(+) <-> 3 H(+) + geranylgeranyl-bacteriochlorophyllide a + 3 NADPH in the cytosol. MNXR114524_c, no gene assigned.
- Xylostasin + NADP(+) <-> H(+) + 3''-Oxoribostamycin + NADPH in the cytosol. MNXR114564_c, no gene assigned.
- Lividamine + NADP(+) <-> H(+) + 4'-oxolividamine + NADPH in the cytosol. MNXR114574_c, no gene assigned.
- Nebramine + NADP(+) <-> H(+) + 4'-Oxonebramine + NADPH in the cytosol. MNXR114575_c, no gene assigned.
- H(+) + D-erythrulose 1-phosphate + NADPH <-> D-erythritol 1-phosphate + NADP(+) in the cytosol. MNXR114638_c, no gene assigned.
- H(+) + D-erythritol 1-phosphate + ADP <-> ATP + erythritol in the cytosol. MNXR114829_c, no gene assigned.
- H(+) + D-erythritol 4-phosphate + ADP <-> ATP + erythritol in the cytosol. MNXR107502_c, no gene assigned.
- H(+) + NADH + D-erythrulose <-> erythritol + NAD(+) in the cytosol. MNXR121148_c, no gene assigned.
- H(+) + D-erythrose + NADPH <-> erythritol + NADP(+) in the cytosol. MNXR132916_c, no gene assigned.
- H(+) + L-erythrulose + NADPH <-> erythritol + NADP(+) in the cytosol. MNXR133649_c, no gene assigned.
- H(+) + D-erythrulose + NADPH <-> erythritol + NADP(+) in the cytosol. MNXR134315_c, no gene assigned.
- (25R)-3-oxocholest-4-en-26-al + 2 H2O + NADP(+) <-> H(+) + (25R)-3-oxocholest-4-en-26-ol + O2 + NADPH in the cytosol. MNXR114656_c, no gene assigned.
- (25R)-3-oxocholest-4-en-26-al + 2 H2O + NAD(+) <-> H(+) + NADH + (25R)-3-oxocholest-4-en-26-ol + O2 in the cytosol. MNXR121063_c, no gene assigned.
- (25R)-3-oxocholest-4-en-26-oate + H2O + NADP(+) <-> (25R)-3-oxocholest-4-en-26-al + O2 + NADPH in the cytosol. MNXR114657_c, no gene assigned.
- (S)-nandinine + 2 H2O + NADP(+) <-> H(+) + (S)-scoulerine + O2 + NADPH in the cytosol. MNXR114702_c, no gene assigned.
- [F-actin]-L-methionine-(R)-S-oxide + H2O + NADP(+) <-> H(+) + [F-actin]-L-methionine + O2 + NADPH in the cytosol. MNXR114722_c, no gene assigned.
- 8 CoA + 8 CO2 + 3-Hydroxyhexadeca-4,6,8,10,12,14-hexaenoyl-[acp] + 6 H2O + 7 NADP(+) <-> 15 H(+) + 8 malonyl-CoA + 7 NADPH + holo-[acyl-carrier protein] in the cytosol. MNXR114732_c, no gene assigned.
- CoA + CO2 + a very-long-chain 3-oxoacyl-CoA <-> H(+) + a very-long-chain acyl-CoA + malonyl-CoA in the cytosol. MNXR114140_c, no gene assigned.
- 10 CoA + 10 CO2 + 2 H2O + tetracenomycin F2 <-> 8 H(+) + 10 malonyl-CoA in the cytosol. MNXR114267_c, no gene assigned.
- 5 CoA + 5 CO2 + H2O + naphthalene-1,3,6,8-tetrol <-> 5 H(+) + 5 malonyl-CoA in the cytosol. MNXR114272_c, no gene assigned.
- 3 CoA + 3 CO2 + 1,3,5-trihydroxybenzene <-> 3 H(+) + 3 malonyl-CoA in the cytosol. MNXR114274_c, no gene assigned.
- 4 CoA + 4 CO2 + olivetol <-> 3 H(+) + 3 malonyl-CoA + hexanoyl-CoA in the cytosol. MNXR116462_c, no gene assigned.
- 4 CoA + 3 CO2 + 4-hydroxy-6-(2-oxoheptyl)pyran-2-one <-> 3 H(+) + 3 malonyl-CoA + hexanoyl-CoA in the cytosol. MNXR116464_c, no gene assigned.
- 6 CoA + 6 CO2 + H2O + hexaketide pyrone <-> 5 H(+) + 6 malonyl-CoA in the cytosol. MNXR116489_c, no gene assigned.
- 6-[2-(2,4-dihydroxy-6-methylphenyl)-2-oxoethyl]-4-hydroxy-pyran-2-one + 7 CoA + 7 CO2 + H2O <-> 6 H(+) + 7 malonyl-CoA in the cytosol. MNXR116494_c, no gene assigned.
- 8 CoA + SEK4 + 8 CO2 + H2O <-> 7 H(+) + 8 malonyl-CoA in the cytosol. MNXR116495_c, no gene assigned.
- 8 CoA + SEK4b + 8 CO2 + H2O <-> 7 H(+) + 8 malonyl-CoA in the cytosol. MNXR116496_c, no gene assigned.
- 4 CoA + 3 CO2 + phloretin <-> 3 H(+) + 3 malonyl-CoA + 4-dihydrocoumaroyl-CoA in the cytosol. MNXR116965_c, no gene assigned.
- CoA + 2-naphthol 6'-O-malonylglucoside <-> malonyl-CoA + 2-naphthyl beta-D-glucoside in the cytosol. MNXR117699_c, no gene assigned.
- CoA + 1-naphthol 6'-O-malonylglucoside <-> malonyl-CoA + 1-naphthol glucoside in the cytosol. MNXR117701_c, no gene assigned.
- 4-methylumbelliferyl beta-D-glucoside + malonyl-CoA <-> CoA + 4-methylumbelliferone 6'-O-malonylglucoside in the cytosol. MNXR117703_c, no gene assigned.
- 2 CoA + 2 CO2 + 3,5-dioxodecanoyl-CoA <-> 2 H(+) + 2 malonyl-CoA + hexanoyl-CoA in the cytosol. MNXR118229_c, no gene assigned.
- 8 CoA + 8 CO2 + 4 H2O + 7 NADP(+) + Protomycinolide IV <-> 15 H(+) + 3 malonyl-CoA + 7 NADPH + 5 (S)-methylmalonyl-CoA in the cytosol. MNXR119108_c, no gene assigned.
- CoA + cyanidin 3-O-[2"-O-(xylosyl)-6"-O-(p-coumaroyl) glucoside] 5-O-malonylglucoside <-> cyanidin 3-O-[2"-O-(xylosyl)-6"-O-(p-coumaroyl) glucoside] 5-O-glucoside + malonyl-CoA in the cytosol. MNXR119287_c, no gene assigned.
- H(+) + UDP + cyanidin 3-O-[2"-O-(xylosyl)-6"-O-(p-coumaroyl) glucoside] 5-O-glucoside <-> cyanidin 3-O-beta-D-(p-coumaroyl)-sambubioside + UDP-D-glucose in the cytosol. MNXR143942_c, no gene assigned.
- CoA + cyanidin 3-O-beta-D-(p-coumaroyl)-sambubioside <-> H(+) + cyanidin 3-O-beta-D-sambubioside + 4-coumaroyl-CoA in the cytosol. MNXR119285_c, no gene assigned.
- CoA + cyanidin 3-O-beta-D-(caffeoyl)-sambubioside <-> H(+) + cyanidin 3-O-beta-D-sambubioside + caffeoyl-CoA in the cytosol. MNXR120376_c, no gene assigned.
- cyanidin 3-O-beta-D-glucoside + UDP-alpha-D-xylose <-> H(+) + cyanidin 3-O-beta-D-sambubioside + UDP in the cytosol. MNXR139780_c, no gene assigned.
- 2 NADH + caffeoyl-CoA + 2 [2Fe-2S](2+) <-> hydrocaffeoyl-CoA + 2 [2Fe-2S](1+) + 2 NAD(+) in the cytosol. MNXR128597_c, no gene assigned.
- 3 H(+) + oxidized coenzyme F420 + 2 [2Fe-2S](1+) <-> 2 [2Fe-2S](2+) + reduced coenzyme F420 in the cytosol. MNXR127912_c, no gene assigned.
- 2 L-cysteine residue + 2 [2Fe-2S](2+) <-> 2 H(+) + 2 [2Fe-2S](1+) + L-cystine residue in the cytosol. MNXR127914_c, no gene assigned.
- (3beta)-hydroxy-cholest-5-en-26-al + 2 H2O + 2 [2Fe-2S](2+) <-> 2 H(+) + O2 + 2 [2Fe-2S](1+) + 26-hydroxycholesterol in the cytosol. MNXR128089_c, no gene assigned.
- H(+) + (25R)-3beta-hydroxy-5-cholesten-26-al + O2 + 2 [2Fe-2S](1+) <-> H2O + (25R)-3beta-hydroxy-5-cholestenoate + 2 [2Fe-2S](2+) in the cytosol. MNXR128293_c, no gene assigned.
- (25R)-3beta-hydroxy-5-cholesten-26-al + H2O + NAD(+) <-> 2 H(+) + NADH + (25R)-3beta-hydroxy-5-cholestenoate in the cytosol. MNXR121072_c, no gene assigned.
- 2 H(+) + cholesterol + 3 O2 + 3 NADPH <-> 4 H2O + (25R)-3beta-hydroxy-5-cholestenoate + 3 NADP(+) in the cytosol. MNXR121073_c, no gene assigned.
- 2-methylpropane-1,2-diol + H2O + NADP(+) <-> H(+) + tert-butanol + O2 + NADPH in the cytosol. MNXR114742_c, no gene assigned.
- tert-butoxymethanol <-> tert-butanol + formaldehyde in the cytosol. MNXR121035_c, no gene assigned.
- tert-butyl formate + H2O <-> H(+) + tert-butanol + formate in the cytosol. MNXR121038_c, no gene assigned.
- thioredoxin disulfide + H2O + tert-butanol <-> H(+) + tert-butyl hydroperoxide + thioredoxin in the cytosol. MNXR130314_c, no gene assigned.
- H(+) + NADH + tert-butyl hydroperoxide <-> H2O + tert-butanol + NAD(+) in the cytosol. MNXR131125_c, no gene assigned.
- galactitol 1-phosphate + NAD(+) <-> H(+) + NADH + keto-L-tagatose 6-phosphate in the cytosol. MNXR114889_c, no gene assigned.
- keto-L-tagatose 6-phosphate <-> D-tagatofuranose 6-phosphate in the cytosol. MNXR120562_c, no gene assigned.
- D-galactopyranose 6-phosphate <-> D-tagatofuranose 6-phosphate in the cytosol. MNXR108042_c, no gene assigned.
- H(+) + ADP + D-tagatofuranose 6-phosphate <-> ATP + D-tagatofuranose in the cytosol. MNXR123898_c, no gene assigned.
- 2-(hydroxymethyl)glutarate + NAD(+) <-> H(+) + NADH + (S)-2-formylglutarate in the cytosol. MNXR114896_c, no gene assigned.
- (2Z,4E)-2-amino-6-oxohexa-2,4-dienoate + H2O + NAD(+) <-> 2 H(+) + NADH + 2-aminomuconate in the cytosol. MNXR114958_c, no gene assigned.
- 2-aminomuconate + H2O <-> NH4(+) + (2Z,4E)-2-hydroxyhexa-2,4-dienedioate in the cytosol. MNXR128963_c, no gene assigned.
- ditrans,octacis-undecaprenyldiphospho-N-acetyl-(N-acetylglucosaminyl)muramoyl-L-alanyl-gamma-D-isoglutaminyl-N-(beta-D-asparaginyl)-L-lysyl-D-alanine + H2O <-> ditrans,octacis-undecaprenyldiphospho-N-acetyl-(N-acetylglucosaminyl)muramoyl-L-alanyl-gamma-D-isoglutaminyl-N-(beta-D-asparatyl)-L-lysyl-D-alanine + NH4(+) in the cytosol. MNXR116868_c, no gene assigned.
- ditrans,octacis-undecaprenyldiphospho-N-acetyl-(N-acetylglucosaminyl)muramoyl-L-alanyl-gamma-D-isoglutaminyl-L-lysyl-D-alanine + ATP + D-aspartate <-> H(+) + ditrans,octacis-undecaprenyldiphospho-N-acetyl-(N-acetylglucosaminyl)muramoyl-L-alanyl-gamma-D-isoglutaminyl-N-(beta-D-asparatyl)-L-lysyl-D-alanine + ADP + phosphate in the cytosol. MNXR116869_c, no gene assigned.
- ditrans,octacis-undecaprenyldiphospho-N-acetyl-(N-acetylglucosaminyl)muramoyl-L-alanyl-gamma-D-glutamyl-L-lysyl-D-alanine + NH4(+) <-> ditrans,octacis-undecaprenyldiphospho-N-acetyl-(N-acetylglucosaminyl)muramoyl-L-alanyl-gamma-D-isoglutaminyl-L-lysyl-D-alanine + H2O in the cytosol. MNXR116870_c, no gene assigned.
- [(1R,2R,3S,4S)-4-{5-cyano-4-oxo-3H-pyrrolo[2,3-d]pyrimidin-7-yl}-2,3-dihydroxycyclopentyl]methyl phosphate + NH4(+) + NADP(+) <-> 2 H(+) + 5-phospho-alpha-D-ribose-1-preQ0 + NADPH in the cytosol. MNXR117376_c, no gene assigned.
- 2 H(+) + NADH + NH4(+) + L-pyrrolysine <-> (3R)-3-methyl-D-ornithyl-N(6)-L-lysine + NAD(+) in the cytosol. MNXR117898_c, no gene assigned.
- H2O + (3R)-3-methyl-D-ornithyl-N(6)-L-lysine <-> (3R)-3-methyl-D-ornithine + L-lysine in the cytosol. MNXR126556_c, no gene assigned.
- D-ornithine + ATP + L-lysine <-> H(+) + ADP + phosphate + D-ornithyl-Nepsilon-L-lysine in the cytosol. MNXR117897_c, no gene assigned.
- a [LysW protein]-L-glutamate + L-lysine <-> a [LysW]-C-terminal-L-glutamyl-gamma-L-lysine + H2O in the cytosol. MNXR121793_c, no gene assigned.
- a [LysW]-C-terminal-L-glutamyl-gamma-L-2-aminoadipate semialdehyde + L-glutamate <-> a [LysW]-C-terminal-L-glutamyl-gamma-L-lysine + 2-oxoglutarate in the cytosol. MNXR121792_c, no gene assigned.
- a primary alkyl sulfate ester + 2-oxoglutarate + O2 <-> H(+) + CO2 + succinate + an aldehyde + sulfate in the cytosol. MNXR121087_c, no gene assigned.
- CO2 + an adenine in mRNA + succinate + formaldehyde <-> an N1-methyladenine in mRNA + 2-oxoglutarate + O2 in the cytosol. MNXR121182_c, no gene assigned.
- CO2 + an adenine in mRNA + succinate + formaldehyde <-> an N6-methyladenine in mRNA + 2-oxoglutarate + O2 in the cytosol. MNXR121183_c, no gene assigned.
- UDP-2-acetamido-4-amino-2,4,6-trideoxy-alpha-D-galactose + 2-oxoglutarate + ATP <-> H(+) + UDP-yelosamine + ADP + phosphate in the cytosol. MNXR121593_c, no gene assigned.
- UDP-4-amino-D-fucose + 2-oxoglutarate <-> UDP-4-dehydro-6-deoxy-alpha-D-glucose + L-glutamate in the cytosol. MNXR121594_c, no gene assigned.
- UDP-4-dehydro-6-deoxy-alpha-D-glucose <-> UDP-4-keto-rhamnose in the cytosol. MNXR112218_c, no gene assigned.
- H(+) + NADPH + UDP-4-keto-rhamnose <-> NADP(+) + UDP-beta-L-rhamnose in the cytosol. MNXR143657_c, no gene assigned.
- 11a-hydroxytetracycline + H2O + NADP(+) <-> H(+) + O2 + NADPH + tetracycline in the cytosol. MNXR114744_c, no gene assigned.
- H(+) + oxidized coenzyme F420 + tetracycline <-> 5a,11a-dehydrotetracycline + reduced coenzyme F420 in the cytosol. MNXR139370_c, no gene assigned.
- H(+) + anhydrotetracycline + O2 + NADPH <-> H2O + 5a,11a-dehydrotetracycline + NADP(+) in the cytosol. MNXR139240_c, no gene assigned.
- 5a,11a-dehydrooxytetracycline + H2O + NADP(+) <-> H(+) + 5a,11a-dehydrotetracycline + O2 + NADPH in the cytosol. MNXR139675_c, no gene assigned.
- H(+) + 5a,11a-dehydrotetracycline + NADPH <-> NADP(+) + tetracycline in the cytosol. MNXR142066_c, no gene assigned.
- 3-hydroxy-3-methylbut-1-ene + 2 H2O + NADP(+) <-> H(+) + O2 + 2-methylbutan-2-ol + NADPH in the cytosol. MNXR114772_c, no gene assigned.
- 2-methyl-1,2-butanediol + H2O + NADP(+) <-> H(+) + O2 + 2-methylbutan-2-ol + NADPH in the cytosol. MNXR121079_c, no gene assigned.
- 3-methyl-butane-1,3-diol + H2O + NADP(+) <-> H(+) + O2 + 2-methylbutan-2-ol + NADPH in the cytosol. MNXR121080_c, no gene assigned.
- 2-methyl-butan-2,3-diol + H2O + NADP(+) <-> H(+) + O2 + 2-methylbutan-2-ol + NADPH in the cytosol. MNXR121081_c, no gene assigned.
- H(+) + a (2R,3R)-dihydroflavonol + NADPH <-> NADP(+) + leucoanthocyanidin in the cytosol. MNXR114794_c, no gene assigned.
- 11a-Hydroxyoxytetracycline + H2O + NADP(+) <-> H(+) + O2 + NADPH + oxytetracycline in the cytosol. MNXR114819_c, no gene assigned.
- H2O + 5a,11a-dehydrotetracycline <-> oxytetracycline in the cytosol. MNXR142067_c, no gene assigned.
- prostaglandin I2 + NADP(+) <-> H(+) + 15-dehydro-prostaglandin I2(1-) + NADPH in the cytosol. MNXR114887_c, no gene assigned.
- diphosphate + AMP + NADP(+) + an aromatic aldehyde <-> H(+) + ATP + NADPH + an aromatic carboxylate in the cytosol. MNXR115711_c, no gene assigned.
- 2 H(+) + NADH + an aromatic carboxylate <-> H2O + an aromatic aldehyde + NAD(+) in the cytosol. MNXR115712_c, no gene assigned.
- H(+) + H2O2 + an aromatic carboxylate <-> H2O + O2 + an aromatic aldehyde in the cytosol. MNXR115713_c, no gene assigned.
- an aralkylamine + H2O + 2 Cu(2+) <-> 2 H(+) + NH4(+) + 2 Cu(+) + an aromatic aldehyde in the cytosol. MNXR128708_c, no gene assigned.
- NH4(+) + (2Z,4Z)-2-hydroxy-5-carboxymuconate-6-semialdehyde <-> H2O + (2Z,4Z)-2-amino-5-formylhexa-2,4-dienedioate in the cytosol. MNXR117919_c, no gene assigned.
- O2 + 4-amino-3-hydroxybenzoate <-> (2Z,4Z)-2-amino-5-formylhexa-2,4-dienedioate in the cytosol. MNXR117918_c, no gene assigned.
- H(+) + H2O + isocinchomeronic acid <-> (2Z,4Z)-2-amino-5-formylhexa-2,4-dienedioate in the cytosol. MNXR117923_c, no gene assigned.
- CO2 + NH4(+) + protodeoxyviolaceinate <-> indole-3-pyruvate imine dimer in the cytosol. MNXR118030_c, no gene assigned.
- 2 2-iminio-3-(indol-3-yl)propanoate + H2O2 <-> indole-3-pyruvate imine dimer + 2 H2O in the cytosol. MNXR121459_c, no gene assigned.
- indole-3-pyruvate imine dimer <-> H(+) + chromopyrrolate + NH4(+) in the cytosol. MNXR121460_c, no gene assigned.
- 2 2-iminio-3-(indol-3-yl)propanoate + H2O2 <-> H(+) + chromopyrrolate + NH4(+) + 2 H2O in the cytosol. MNXR129165_c, no gene assigned.
- 2 CO2 + 3 H2O + K-252c + 2 NAD(+) <-> 5 H(+) + 2 NADH + chromopyrrolate + 2 O2 in the cytosol. MNXR139848_c, no gene assigned.
- NH4(+) + hydroquinone <-> H(+) + 4-aminophenol + H2O in the cytosol. MNXR118169_c, no gene assigned.
- NH4(+) + H2O + NADP(+) + acetaldehyde <-> H(+) + O2 + NADPH + ethylamine in the cytosol. MNXR118188_c, no gene assigned.
- H(+) + diethylamine N-oxide <-> acetaldehyde + ethylamine in the cytosol. MNXR118190_c, no gene assigned.
- geranial + H2O <-> sulcatone + acetaldehyde in the cytosol. MNXR117264_c, no gene assigned.
- sulcatone + acetaldehyde <-> H2O + neral in the cytosol. MNXR117265_c, no gene assigned.
- geranial <-> neral in the cytosol. MNXR111678_c, no gene assigned.
- 2 H(+) + NADH + nerolate <-> H2O + neral + NAD(+) in the cytosol. MNXR134130_c, no gene assigned.
- H(+) + NADH + 3-oxo-deoxycholyl-CoA <-> deoxycholoyl-CoA + NAD(+) in the cytosol. MNXR115588_c, no gene assigned.
- H(+) + CoA + deoxycholate <-> H2O + deoxycholoyl-CoA in the cytosol. MNXR125932_c, no gene assigned.
- D-hexose + NAD(+) <-> H(+) + NADH + aldono-1,5-lactone in the cytosol. MNXR115685_c, no gene assigned.
- 3-oxo-deoxycholyl-CoA + NAD(+) <-> H(+) + NADH + 3-oxo-delta4-deoxycholyl-CoA in the cytosol. MNXR115729_c, no gene assigned.
- 3-oxo-delta4-deoxycholyl-CoA + NAD(+) <-> H(+) + NADH + 3-oxo-delta4,6-cholyl-CoA in the cytosol. MNXR115730_c, no gene assigned.
- 3-oxo-delta4,6-cholyl-CoA + H2O <-> 7alpha,12alpha-dihydroxy-3-oxochol-4-en-24-oyl-CoA in the cytosol. MNXR115728_c, no gene assigned.
- 12alpha-hydroxy-3-oxochola-4,6-dien-24-oyl-CoA + H2O <-> 7alpha,12alpha-dihydroxy-3-oxochol-4-en-24-oyl-CoA in the cytosol. MNXR114858_c, no gene assigned.
- 3-oxo-choloyl-CoA + NAD(+) <-> H(+) + NADH + 7alpha,12alpha-dihydroxy-3-oxochol-4-en-24-oyl-CoA in the cytosol. MNXR115731_c, no gene assigned.
- 4-carboxybenzyl alcohol + NAD(+) <-> H(+) + NADH + 4-carboxybenzaldehyde in the cytosol. MNXR115784_c, no gene assigned.
- 4-carboxybenzyl alcohol + NADP(+) <-> H(+) + 4-carboxybenzaldehyde + NADPH in the cytosol. MNXR132891_c, no gene assigned.
- D-arabinofuranose + NAD(+) <-> H(+) + NADH + D-arabinono-1,4-lactone in the cytosol. MNXR115803_c, no gene assigned.
- H(+) + D-arabinonate <-> H2O + D-arabinono-1,4-lactone in the cytosol. MNXR107686_c, no gene assigned.
- H(+) + H2O2 + dehydro-D-arabinono-1,4-lactone <-> O2 + D-arabinono-1,4-lactone in the cytosol. MNXR107687_c, no gene assigned.
- D-arabinofuranose + NADP(+) <-> H(+) + NADPH + D-arabinono-1,4-lactone in the cytosol. MNXR122476_c, no gene assigned.
- H(+) + NADH + D-arabinono-1,4-lactone <-> aldehydo-D-arabinose + NAD(+) in the cytosol. MNXR132642_c, no gene assigned.
- H(+) + D-arabinose 5-phosphate + ADP <-> ATP + aldehydo-D-arabinose in the cytosol. MNXR115802_c, no gene assigned.
- aldehydo-D-arabinose <-> D-arabinose in the cytosol. MNXR118944_c, no gene assigned.
- D-arabinofuranose <-> D-arabinose in the cytosol. MNXR118945_c, no gene assigned.
- D-arabinose 5-phosphate + H2O <-> aldehydo-D-arabinose + phosphate in the cytosol. MNXR129684_c, no gene assigned.
- D-arabinitol + NADP(+) <-> H(+) + aldehydo-D-arabinose + NADPH in the cytosol. MNXR130385_c, no gene assigned.
- H2O + arabinotetraose <-> aldehydo-D-arabinose + alpha-L-Araf-(1->5)-alpha-L-Araf-(1->5)-L-Araf in the cytosol. MNXR131786_c, no gene assigned.
- H(+) + NADPH + D-arabinono-1,4-lactone <-> aldehydo-D-arabinose + NADP(+) in the cytosol. MNXR132643_c, no gene assigned.
- H(+) + NADPH + (+-)-5-[(tert-butylamino)-2'-hydroxypropoxy]-3,4-dihydro-1(2H)-naphthalenone <-> NADP(+) + (+-)-5-[(tert-butylamino)-2'-hydroxypropoxy]-1,2,3,4-tetrahydro-1-naphthol in the cytosol. MNXR115840_c, no gene assigned.
- GDP-beta-L-fucose + NADP(+) <-> H(+) + GDP-4-dehydro-6-L-deoxygalactose + NADPH in the cytosol. MNXR115873_c, no gene assigned.